iAC560 (opencobra/m_model_collection): Transport, Nuclear
Organism: Leishmania major strain Friedlin
21 reactions.
The model file names no subsystems; reactions are grouped by the subsystem or pathway that their identifiers have in BiGG, VMH, KEGG or MetaCyc, so a group may be only a fragment of its pathway.

reaction | equation | compartment | EC | gene rule | PMID
CDPtn: CDP nuclear transport | CDP [cytosol] ⇌ CDP [nucleus] | several | - | - | -
CMPtn: CMP transport, diffusion, nucleus | CMP [cytosol] ⇌ CMP [nucleus] | several | - | - | -
CTPtn: ctp transport | CTP [cytosol] ⇌ CTP [nucleus] | several | - | - | -
DADPtn: DADP nuclear transport | dADP [cytosol] ⇌ dADP [nucleus] | several | - | - | -
DATPtn: DATP nuclear transport | dATP [cytosol] ⇌ dATP [nucleus] | several | - | - | -
DCTPtn: DCTP nuclear transport | dCTP [cytosol] ⇌ dCTP [nucleus] | several | - | - | -
DGTPtn: DGTP nuclear transport | dGTP [cytosol] ⇌ dGTP [nucleus] | several | - | - | -
DIDPtn: dIDP nuclear transport | dIDP [cytosol] ⇌ dIDP [nucleus] | several | - | - | -
DITPtn: DITP nuclear transport | dITP [cytosol] ⇌ dITP [nucleus] | several | - | - | -
DTDPtn: DTDP nuclear transport | dTDP [cytosol] ⇌ dTDP [nucleus] | several | - | - | -
DTTPtn: DTTP nuclear transport | dTTP [cytosol] ⇌ dTTP [nucleus] | several | - | - | -
DUMPtn: dUMP nuclear transport | dUMP [cytosol] ⇌ dUMP [nucleus] | several | - | - | -
GLUt2n: glutamate nuclear transport via proton symport | L Glutamate [cytosol] + H [cytosol] ⇌ L Glutamate [nucleus] + H [nucleus] | several | - | - | -
GTPtn: GTP nuclear transport | GTP [cytosol] ⇌ GTP [nucleus] | several | - | - | -
H2Otn: H2O transport, nucleus | H2O [nucleus] ⇌ H2O [cytosol] | several | - | - | -
IDPtn: IDP nuclear transport | IDP [cytosol] ⇌ IDP [nucleus] | several | - | - | -
ITPtn: ITP nuclear transport | ITP [cytosol] ⇌ ITP [nucleus] | several | - | - | -
PIt2n: phosphate nuclear transport via proton symport | Phosphate [cytosol] + H [cytosol] ⇌ Phosphate [nucleus] + H [nucleus] | several | - | - | -
TRPDOXtn: TRPDOX nuclear transport | Oxidized tryparedoxin [cytosol] ⇌ Oxidized tryparedoxin [nucleus] | several | - | - | -
TRPDRDtn: TRPDRD nuclear transport | Reduced tryparedoxin [cytosol] ⇌ Reduced tryparedoxin [nucleus] | several | - | - | -
UDPtn: udp transport | UDP [cytosol] ⇌ UDP [nucleus] | several | - | - | -